One subsystem of Capsella_rubella_SEED_model (dengxiao01/model_contorl), a genome-scale metabolic model of Capsella rubella: 4 reactions and 2 genes.
The model file names no subsystems; reactions are grouped by the subsystem or pathway that their identifiers have in BiGG, VMH, KEGG or MetaCyc, so a group may be only a fragment of its pathway.

reaction | equation | compartment | EC | gene rule | PMID
acetohydroxy acid reductoisomerase d0 | NADP + 2,3-dihydroxy-isovalerate ⇌ NADPH + H+ + (2S)-2-hydroxy-2-methyl-3-oxobutanoate | stroma_0 | 1.1.1.86 | Carubv10016904m | -
2,3-dihydroxy-3-methylvalerate dehydrogenase (isomerizing) | NADP + 2,3-Dihydroxy-3-methylvalerate ⇌ NADPH + H+ + 2-Aceto-2-hydroxybutanoate | stroma_0 | 1.1.1.86 | Carubv10016904m | -
alpha beta dihydroxyisovalerate dehydratase | 2,3-dihydroxy-isovalerate → H2O + 3-Methyl-2-oxobutanoate | cytosol_0 | 4.2.1.9 | Carubv10013252m | -
alpha beta dihydroxyisovalerate dehydratase d0 | 2,3-dihydroxy-isovalerate → H2O + 3-Methyl-2-oxobutanoate | stroma_0 | 4.2.1.9 | Carubv10013252m | -

Genes: Carubv10016904m, Carubv10013252m

Subsystem: superpathway of branched chain amino acid biosynthesis